Path2Models BMID000000140695: Pantothenate and CoA biosynthesis
Organism: Erysipelothrix rhusiopathiae (strain Fujisawa)
11 reactions and 9 genes.
The model assigns no subsystems; reactions are grouped by the KEGG pathway of their KEGG reaction, so a group may be only a fragment of its pathway. Arrows are two-way because the pipeline did not curate directions.

reaction | equation | compartment | EC | gene rule | PMID
MNXR1772_i: ATP:dephospho-CoA 3'-phosphotransferase | H(+) + CoA + ADP ⇌ ATP + 3'-dephospho-CoA(2-) | intracellular | 2.7.1.24 | coaE [ERH_1014] | -
MNXR4514_i: ATP:pantetheine-4'-phosphate adenylyltransferase | H(+) + ATP + D-pantetheine 4'-phosphate ⇌ diphosphate(3-) + 3'-dephospho-CoA(2-) | intracellular | 2.7.7.3 | coaD [ERH_1118] | -
MNXR1773_i: Dephospho-CoA nucleotidohydrolase | H2O + 3'-dephospho-CoA(2-) ⇌ 2 H(+) + AMP + D-pantetheine 4'-phosphate | intracellular | 3.6.1.9 | coaD [ERH_1118] | -
MNXR5843_i: ATP:pantothenate 4'-phosphotransferase | H(+) + D-pantetheine 4'-phosphate + ADP ⇌ pantetheine + ATP | intracellular | 2.7.1.33, 2.7.1.34 | ERH_RS00650 [ERH_0124] or ERH_RS00970 [ERH_0188] | -
MNXR4382_i: N-[(R)-4'-Phosphopantothenoyl]-L-cysteine carboxy-lyase | H(+) + N-[(R)-4-phosphonatopantothenoyl]-L-cysteinate ⇌ CO(2) + D-pantetheine 4'-phosphate | intracellular | 4.1.1.36 | ERH_RS00655 [ERH_0125] | -
MNXR4401_i: (R)-4'-Phosphopantothenate:L-cysteine ligase | H(+) + diphosphate(3-) + AMP + N-[(R)-4-phosphonatopantothenoyl]-L-cysteinate ⇌ ATP + (R)-4'-phosphopantothenate + L-cysteine zwitterion | intracellular | 6.3.2.5 | ERH_RS00660 [ERH_0126] | -
MNXR4400_i: (R)-4'-Phosphopantothenate:L-cysteine ligase | (R)-4'-phosphopantothenate + L-cysteine zwitterion + CTP(3-) ⇌ H(+) + diphosphate(3-) + CMP + N-[(R)-4-phosphonatopantothenoyl]-L-cysteinate | intracellular | 6.3.2.5 | ERH_RS00660 [ERH_0126] | -
MNXR15661_i: ATP:pantothenate 4'-phosphotransferase | H(+) + N-[(R)-4-phosphonatopantothenoyl]-L-cysteinate + ADP ⇌ ATP + N-[(R)-pantothenoyl]-L-cysteinate | intracellular | 2.7.1.33 | ERH_RS00650 [ERH_0124] or ERH_RS00970 [ERH_0188] | -
MNXR4362_i: ATP:pantothenate 4'-phosphotransferase | H(+) + (R)-4'-phosphopantothenate + ADP ⇌ ATP + (R)-pantothenate | intracellular | 2.7.1.33 | ERH_RS00650 [ERH_0124] or ERH_RS00970 [ERH_0188] | -
MNXR1788_i: (R)-Pantoate:NADP+ 2-oxidoreductase | H(+) + NADPH + 2-dehydropantoate ⇌ NADP(+) + (R)-pantoate | intracellular | 1.1.1.169 | ERH_RS00900 [ERH_0173] or ERH_RS06760 [ERH_1317] | -
MNXR35618_i: CoA:apo-[acyl-carrier-protein] pantetheinephosphotransferase | CoA + apo-[acyl-carrier protein] ⇌ adenosine 3',5'-bisphosphate + holo-[acyl-carrier protein] | intracellular | 2.7.8.-, 2.7.8.7 | ERH_RS01105 [ERH_0205] | -